One subsystem of GCA_000828055.2 (dienerlab/2026_strain_course), a genome-scale metabolic model of an organism or community that the file does not name: 6 reactions and 3 genes.

- H2O + GTP => 2 H+ + Formate + 7,8-Dihydroneopterin 3'-triphosphate in the cytosol. GTP 7,8-8,9-dihydrolase (EC 3.5.4.16), encoded by CP010523_2_1537. KEGG R00424; MetaNetX MNXR100453.
- H2O + Formamidopyrimidine nucleoside triphosphate <=> H+ + Formate + 2,5-Diaminopyrimidine nucleoside triphosphate in the cytosol. formamidopyrimidine nucleoside triphosphate amidohydrolase (EC 3.5.4.16), encoded by CP010523_2_1537. MetaNetX MNXR105382.
- 2,5-Diaminopyrimidine nucleoside triphosphate <=> 2,5-Diamino-6-(5'-triphosphoryl-3',4'-trihydroxy-2'-oxopentyl)- amino-4-oxopyrimidine in the cytosol. 2,5-Diaminopyrimidine nucleoside triphosphate mutase (EC 3.5.4.16), encoded by CP010523_2_1537. KEGG R05048; MetaNetX MNXR105383.
- 2,5-Diamino-6-(5'-triphosphoryl-3',4'-trihydroxy-2'-oxopentyl)- amino-4-oxopyrimidine => H2O + 7,8-Dihydroneopterin 3'-triphosphate in the cytosol. 2-Amino-4-hydroxy-6-(erythro-1,2,3-trihydroxypropyl) dihydropteridine triphosphate hydrolase (EC 3.5.4.16), encoded by CP010523_2_1537. KEGG R04639; MetaNetX MNXR105370.
- 7,8-Dihydroneopterin 3'-triphosphate <=> Triphosphate + 6-Pyruvoyltetrahydropterin in the cytosol. 2-amino-4-hydroxy-6-(erythro-1,2,3-trihydroxypropyl) dihydropteridine triphosphate lyase (EC 4.2.3.12), encoded by CP010523_2_4547 or CP010523_2_976. MetaNetX MNXR103331.
- H2O + GTP => H+ + Formamidopyrimidine nucleoside triphosphate in the cytosol. GTP 8,9-hydrolase (EC 3.5.4.16), encoded by CP010523_2_1537. MetaNetX MNXR105308.

Subsystem: threo-tetrahydrobiopterin biosynthesis